One subsystem of Path2Models BMID000000142693, a genome-scale metabolic model of Staphylococcus aureus subsp. aureus LGA251: 1 reaction and 1 gene.
The model assigns no subsystems; reactions are grouped by the KEGG pathway of their KEGG reaction, so a group may be only a fragment of its pathway. Arrows are two-way because the pipeline did not curate directions.

1. R05146, EC 2.3.1.-
   (KDO)2-(lauroyl)-lipid IVA + holo-[acyl-carrier protein] <-> a dodecanoyl-[acp] + (KDO)2-lipid IVA  (intracellular)
   Genes: SARLGA251_12900

Subsystem: Lipopolysaccharide biosynthesis